One subsystem of Path2Models BMID000000140813, a genome-scale metabolic model of Thermotoga thermarum DSM 5069: 7 reactions and 4 genes.
The model assigns no subsystems; reactions are grouped by the KEGG pathway of their KEGG reaction, so a group may be only a fragment of its pathway. Arrows are two-way because the pipeline did not curate directions.

1. O-Phospho-4-hydroxy-L-threonine phospho-lyase (adding water), EC 4.2.3.1
   H2O + 4-(phosphonooxy)-L-threonine ⇌ 4-hydroxy-L-threonine + phosphate  (intracellular)
   Genes: Theth_0392
   KEGG R05086

2. Pyridoxamine-5'-phosphate:oxygen oxidoreductase (deaminating), EC 1.4.3.5
   H2O + pyridoxamine 5'-phosphate(1-) + dioxygen ⇌ NH4(+) + pyridoxal 5'-phosphate + hydrogen peroxide  (intracellular)
   Genes: MetaCyc_GHXV_482_MONOMER
   KEGG R00277

3. Pyridoxal 5-phosphate synthase, EC 4.3.3.6
   H(+) + pyridoxal 5'-phosphate + 3 H2O + L-glutamate + phosphate ⇌ D-ribulose 5-phosphate(2-) + L-glutamine zwitterion + D-glyceraldehyde 3-phosphate  (intracellular)
   Genes: Theth_1831 or Theth_1830
   KEGG R07456

4. ATP:pyridoxal 5'-phosphotransferase, EC 2.7.1.35
   H(+) + pyridoxal 5'-phosphate + ADP ⇌ ATP + pyridoxal  (intracellular)
   KEGG R00174

5. Pyridoxine 5-phosphate:oxygen oxidoreductase, EC 1.4.3.5
   dioxygen + pyridoxine 5'-phosphate(2-) ⇌ pyridoxal 5'-phosphate + hydrogen peroxide  (intracellular)
   KEGG R00278

6. ATP:pyridoxal 5'-phosphotransferase, EC 2.7.1.35
   H(+) + pyridoxamine 5'-phosphate(1-) + ADP ⇌ ATP + pyridoxaminium(1+)  (intracellular)
   KEGG R02493

7. ATP:pyridoxine 5'-phosphotransferase, EC 2.7.1.-, 2.7.1.35
   H(+) + pyridoxine 5'-phosphate(2-) + ADP ⇌ ATP + pyridoxine  (intracellular)
   KEGG R01909

Subsystem: Vitamin B6 metabolism